Pathway: Biosynthesis of secondary metabolites - Nocardia seriolae (part 3 of 3)
KEGG pathway nsr01110
Organism: Nocardia seriolae (Prokaryotes > Bacteria > Actinomycetota > Nocardia)
Genes are placed on KEGG's reference pathway by orthology. The organism may not use every step.

Further reactions
Links Triacylglycerol and 1,2-Diacyl-sn-glycerol. Triacylglycerol + CoA <=> 1,2-Diacyl-sn-glycerol + Acyl-CoA (R02251, EC 2.3.1.20). Catalysed by wax synthase / diacylglycerol O-acyltransferase: NS506_01867, NS506_02101, NS506_04333, NS506_04676, NS506_04681, NS506_05400, NS506_07036, NS506_07732; diacylglycerol O-acyltransferase / trehalose O-mycolyltransferase / mycolyltransferase Ag85: NS506_00076, NS506_00503, NS506_00677, NS506_00783, NS506_00784, NS506_00785, NS506_00786, NS506_00787, NS506_00789, NS506_00844, NS506_02766, NS506_02778, NS506_03373, NS506_03807, NS506_04855, NS506_04938, NS506_05152, NS506_05206, NS506_05636, frmB (NS506_06703), NS506_07650.
Phosphatidylethanolamine <=> 1,2-Diacyl-sn-glycerol. Phosphatidylethanolamine + H2O <=> 1,2-Diacyl-sn-glycerol + Ethanolamine phosphate (R02052, EC 3.1.4.3). Catalysed by phospholipase C: NS506_01724, NS506_02314, NS506_03591, NS506_06319, NS506_07372.
ADP <=> ATP. ATP + NDP <=> ADP + Nucleoside triphosphate (R00331, EC 2.7.4.6). Catalysed by nucleoside-diphosphate kinase: NS506_06861.
L-Glutamate 5-semialdehyde <=> L-Glutamyl 5-phosphate. L-Glutamate 5-semialdehyde + Orthophosphate + NADP+ <=> L-Glutamyl 5-phosphate + NADPH + H+ (R03313, EC 1.2.1.41). Catalysed by glutamate-5-semialdehyde dehydrogenase: proA (NS506_06765).
N-Acetyl-L-glutamate 5-semialdehyde <=> N-Acetyl-L-glutamate 5-phosphate. N-Acetyl-L-glutamate 5-semialdehyde + Orthophosphate + NADP+ <=> N-Acetyl-L-glutamate 5-phosphate + NADPH + H+ (R03443, EC 1.2.1.38). Catalysed by N-acetyl-gamma-glutamyl-phosphate reductase: argC (NS506_03650).
L-Ornithine <=> Putrescine. L-Ornithine <=> Putrescine + CO2 (R00670, EC 4.1.1.17). Catalysed by ornithine decarboxylase: odc1 (NS506_05988).
S-Adenosylmethioninamine + Putrescine <=> Spermidine. S-Adenosylmethioninamine + Putrescine <=> 5'-Methylthioadenosine + Spermidine (R01920, EC 2.5.1.16). Catalysed by spermidine synthase: NS506_05989.
sn-Glycerol 3-phosphate <=> Glycerone phosphate. sn-Glycerol 3-phosphate + NAD+ <=> Glycerone phosphate + NADH + H+ (R00842, EC 1.1.1.94). Catalysed by glycerol-3-phosphate dehydrogenase (NAD(P)+): gpsA (NS506_06549).
sn-Glycerol 3-phosphate <=> Glycerone phosphate. sn-Glycerol 3-phosphate + NADP+ <=> Glycerone phosphate + NADPH + H+ (R00844, EC 1.1.1.94). Catalysed by glycerol-3-phosphate dehydrogenase (NAD(P)+): gpsA.
sn-Glycerol 3-phosphate <=> Glycerone phosphate. sn-Glycerol 3-phosphate + FAD <=> Glycerone phosphate + FADH2 (R00848, EC 1.1.5.3). Catalysed by glycerol-3-phosphate dehydrogenase: glpA (NS506_06870), NS506_07110, NS506_07323.
sn-Glycerol 3-phosphate <=> 1-Acyl-sn-glycerol 3-phosphate. sn-Glycerol 3-phosphate + Acyl-CoA <=> 1-Acyl-sn-glycerol 3-phosphate + CoA (R00851, EC 2.3.1.15). Catalysed by glycerol-3-phosphate O-acyltransferase: plsB (NS506_07819).
D-Ribulose 5-phosphate <=> D-Xylulose 5-phosphate (R01529, EC 5.1.3.1). Catalysed by ribulose-phosphate 3-epimerase: NS506_04136.
2-Polyprenyl-6-methoxy-1,4-benzoquinone <=> 2-Polyprenyl-3-methyl-6-methoxy-1,4-benzoquinone. 2-Polyprenyl-6-methoxy-1,4-benzoquinone + S-Adenosyl-L-methionine <=> 2-Polyprenyl-3-methyl-6-methoxy-1,4-benzoquinone + S-Adenosyl-L-homocysteine (R08774). Catalysed by demethylmenaquinone methyltransferase / 2-methoxy-6-polyprenyl-1,4-benzoquinol methylase: ubiE.
D-Fructose 6-phosphate <=> D-Fructose 1,6-bisphosphate. ATP + D-Fructose 6-phosphate <=> ADP + D-Fructose 1,6-bisphosphate (R00756, EC 2.7.1.11). Catalysed by 6-phosphofructokinase 2: NS506_04416; ATP-dependent phosphofructokinase / diphosphate-dependent phosphofructokinase: pfkA (NS506_06617).
D-Fructose 1,6-bisphosphate <=> Glycerone phosphate + D-Glyceraldehyde 3-phosphate (R01068, EC 4.1.2.13). Catalysed by fructose-bisphosphate aldolase, class II: fbaA (NS506_01135), NS506_02336.
D-Glyceraldehyde 3-phosphate <=> Glycerone phosphate (R01015, EC 5.3.1.1). Catalysed by triosephosphate isomerase (TIM): tpiA (NS506_04156).
D-Glyceraldehyde 3-phosphate <=> 3-Phospho-D-glyceroyl phosphate. D-Glyceraldehyde 3-phosphate + Orthophosphate + NAD+ <=> 3-Phospho-D-glyceroyl phosphate + NADH + H+ (R01061, EC 1.2.1.12). Catalysed by glyceraldehyde 3-phosphate dehydrogenase (phosphorylating): gapA (NS506_03068), NS506_04154.
D-Glyceraldehyde 3-phosphate + D-Fructose 6-phosphate <=> D-Erythrose 4-phosphate + D-Xylulose 5-phosphate. D-Fructose 6-phosphate + D-Glyceraldehyde 3-phosphate <=> D-Erythrose 4-phosphate + D-Xylulose 5-phosphate (R01067, EC 2.2.1.1). Catalysed by transketolase: tktA (NS506_04206).
D-Glyceraldehyde 3-phosphate + Sedoheptulose 7-phosphate <=> D-Xylulose 5-phosphate + D-Ribose 5-phosphate. Sedoheptulose 7-phosphate + D-Glyceraldehyde 3-phosphate <=> D-Ribose 5-phosphate + D-Xylulose 5-phosphate (R01641, EC 2.2.1.1). Catalysed by transketolase: tktA.
D-Ribose 5-phosphate <=> 5-Phospho-alpha-D-ribose 1-diphosphate. ATP + D-Ribose 5-phosphate <=> AMP + 5-Phospho-alpha-D-ribose 1-diphosphate (R01049, EC 2.7.6.1). Catalysed by ribose-phosphate pyrophosphokinase: prpS (NS506_01664).
D-Ribose 5-phosphate <=> D-Ribulose 5-phosphate (R01056, EC 5.3.1.6). Catalysed by ribose 5-phosphate isomerase B: rpiB (NS506_05993), NS506_06927.
D-Glyceraldehyde 3-phosphate + Sedoheptulose 7-phosphate <=> D-Erythrose 4-phosphate + D-Fructose 6-phosphate. Sedoheptulose 7-phosphate + D-Glyceraldehyde 3-phosphate <=> D-Erythrose 4-phosphate + D-Fructose 6-phosphate (R08575, EC 2.2.1.2). Catalysed by transaldolase: talA (NS506_04205).
D-Fructose 6-phosphate <=> D-Fructose 1,6-bisphosphate. D-Fructose 1,6-bisphosphate + H2O <=> D-Fructose 6-phosphate + Orthophosphate (R00762, EC 3.1.3.11). Catalysed by fructose-1,6-bisphosphatase II: glpX (NS506_01840).
D-Fructose 6-phosphate <=> D-Fructose 1,6-bisphosphate. Diphosphate + D-Fructose 6-phosphate <=> Orthophosphate + D-Fructose 1,6-bisphosphate (R00764, EC 2.7.1.90). Catalysed by ATP-dependent phosphofructokinase / diphosphate-dependent phosphofructokinase: pfkA.
L-2-Aminoadipate <=> 2-Oxoadipate. L-2-Aminoadipate + 2-Oxoglutarate <=> 2-Oxoadipate + L-Glutamate (R01939, EC 2.6.1.39). Catalysed by 2-aminoadipate transaminase: lysN.
2-Oxoadipate <=> Glutaryl-CoA. 2-Oxoadipate + CoA + NAD+ <=> Glutaryl-CoA + CO2 + NADH + H+ (R01933, EC 1.2.1.-). Catalysed by dihydrolipoyl dehydrogenase: pdhD, NS506_03143.
Glutaryl-CoA <=> Crotonoyl-CoA. Glutaryl-CoA + Electron-transferring flavoprotein <=> Crotonoyl-CoA + Reduced electron-transferring flavoprotein + CO2 (R02488, EC 1.3.8.6). Catalysed by glutaryl-CoA dehydrogenase: gcdH (NS506_01770).
Indole <=> L-Tryptophan. L-Serine + Indole <=> L-Tryptophan + H2O (R00674, EC 4.2.1.20). Catalysed by tryptophan synthase alpha chain: trpA; tryptophan synthase beta chain: trpB; tryptophan synthase beta chain: NS506_07174.
Urea <=> Urea-1-carboxylate. ATP + Urea + HCO3- <=> ADP + Orthophosphate + Urea-1-carboxylate (R00774, EC 6.3.4.6). Catalysed by urea/guanidine carboxylase: NS506_01456, NS506_03809.
Urea-1-carboxylate <=> CO2. Urea-1-carboxylate + H2O <=> 2 CO2 + 2 Ammonia (R00005, EC 3.5.1.54). Catalysed by allophanate hydrolase: NS506_01455, NS506_03810.
L-Arginine <=> L-Citrulline. L-Arginine + H2O <=> L-Citrulline + Ammonia (R00552, EC 3.5.3.6). Catalysed by arginine deiminase: arcA (NS506_01600).
Agmatine <=> N-Carbamoylputrescine. Agmatine + H2O <=> N-Carbamoylputrescine + Ammonia (R01416, EC 3.5.3.12). Catalysed by agmatine deiminase: aguA (NS506_02341), NS506_03865.
Propanoyl-CoA <=> (S)-Methylmalonyl-CoA. ATP + Propanoyl-CoA + HCO3- <=> ADP + Orthophosphate + (S)-Methylmalonyl-CoA (R01859, EC 6.4.1.3). Catalysed by acetyl-CoA/propionyl-CoA/long-chain acyl-CoA carboxylase, biotin carboxylase, biotin carboxyl carrier protein: NS506_07298; acetyl-CoA/propionyl-CoA carboxylase carboxyl transferase subunit: NS506_02998; propionyl-CoA/long-chain acyl-CoA carboxylase carboxyl transferase subunit: NS506_07303; acyl-CoA carboxylase epsilon subunit: NS506_07302.
Prephenate <=> 3-(4-Hydroxyphenyl)pyruvate. Prephenate + NAD+ <=> 3-(4-Hydroxyphenyl)pyruvate + CO2 + NADH + H+ (R01728, EC 1.3.1.12). Catalysed by prephenate dehydrogenase: NS506_00864.
Isocitrate <=> Oxalosuccinate. Isocitrate + NADP+ <=> Oxalosuccinate + NADPH + H+ (R01899, EC 1.1.1.42). Catalysed by isocitrate dehydrogenase: idh1 (NS506_07396).
Oxalosuccinate <=> 2-Oxoglutarate. Oxalosuccinate <=> 2-Oxoglutarate + CO2 (R00268, EC 1.1.1.42). Catalysed by isocitrate dehydrogenase: idh1.
(S)-Malate <=> Oxaloacetate. (S)-Malate + Quinone <=> Oxaloacetate + Hydroquinone (R00361, EC 1.1.5.4). Catalysed by malate dehydrogenase (quinone): NS506_00033, NS506_04900, NS506_06358.
(S)-Malate <=> Fumarate. (S)-Malate <=> Fumarate + H2O (R01082, EC 4.2.1.2). Catalysed by fumarate hydratase, class I: fumA (NS506_05165); fumarate hydratase, class II: aspA (NS506_01841).
D-Glucose 1-phosphate <=> alpha-D-Glucose 6-phosphate (R00959, EC 5.4.2.2). Catalysed by phosphoglucomutase: NS506_02588.
alpha-D-Glucose 6-phosphate <=> beta-D-Glucose 6-phosphate (R02739, EC 5.3.1.9). Catalysed by glucose-6-phosphate isomerase: NS506_01498.
beta-D-Glucose 6-phosphate <=> D-Glucono-1,5-lactone 6-phosphate. beta-D-Glucose 6-phosphate + NADP+ <=> D-Glucono-1,5-lactone 6-phosphate + NADPH + H+ (R02736, EC 1.1.1.363, 1.1.1.49). Catalysed by glucose-6-phosphate 1-dehydrogenase: g6pD (NS506_04204).
D-Glucono-1,5-lactone 6-phosphate <=> 6-Phospho-D-gluconate. D-Glucono-1,5-lactone 6-phosphate + H2O <=> 6-Phospho-D-gluconate (R02035, EC 3.1.1.31). Catalysed by 6-phosphogluconolactonase: pglS (NS506_04202).
6-Phospho-D-gluconate <=> D-Ribulose 5-phosphate. 6-Phospho-D-gluconate + NADP+ <=> D-Ribulose 5-phosphate + CO2 + NADPH + H+ (R01528, EC 1.1.1.44). Catalysed by 6-phosphogluconate dehydrogenase: gntZ (NS506_01061), NS506_03084.
6-Phospho-D-gluconate <=> D-Ribulose 5-phosphate. 6-Phospho-D-gluconate + NAD+ <=> D-Ribulose 5-phosphate + CO2 + NADH + H+ (R10221, EC 1.1.1.343). Catalysed by 6-phosphogluconate dehydrogenase: gntZ, NS506_03084.
beta-D-Glucose 6-phosphate <=> D-Glucono-1,5-lactone 6-phosphate. beta-D-Glucose 6-phosphate + NAD+ <=> D-Glucono-1,5-lactone 6-phosphate + NADH + H+ (R10907, EC 1.1.1.363). Catalysed by glucose-6-phosphate 1-dehydrogenase: g6pD.
alpha-D-Glucose 6-phosphate <=> beta-D-Fructose 6-phosphate (R02740, EC 5.3.1.9). Catalysed by glucose-6-phosphate isomerase: NS506_01498.
alpha-D-Glucose 6-phosphate <=> D-Fructose 6-phosphate (R13199, EC 5.3.1.9). Catalysed by glucose-6-phosphate isomerase: NS506_01498.
D-Glucose 1-phosphate <=> D-Glucose 6-phosphate (R08639, EC 5.4.2.2). Catalysed by phosphoglucomutase: NS506_02588.
D-Glucose 6-phosphate <=> D-Glucose. ATP + D-Glucose <=> ADP + D-Glucose 6-phosphate (R00299, EC 2.7.1.2). Catalysed by glucokinase: NS506_00162, NS506_02334, NS506_03327.
D-Gluconic acid <=> 6-Phospho-D-gluconate. ATP + D-Gluconic acid <=> ADP + 6-Phospho-D-gluconate (R01737, EC 2.7.1.12). Catalysed by gluconokinase: gntK (NS506_04947).
D-Glucose 6-phosphate <=> D-Fructose 6-phosphate (R00771, EC 5.3.1.9). Catalysed by glucose-6-phosphate isomerase: NS506_01498.
D-Glucose 6-phosphate <=> 1D-myo-Inositol 3-phosphate (R07324, EC 5.5.1.4). Catalysed by myo-inositol-1-phosphate synthase: ino1 (NS506_00478).
1D-myo-Inositol 3-phosphate <=> myo-Inositol. 1D-myo-Inositol 3-phosphate + H2O <=> myo-Inositol + Orthophosphate (R01187, EC 3.1.3.25). Catalysed by myo-inositol-1(or 4)-monophosphatase: impA (NS506_03387), NS506_03504, NS506_05875.
myo-Inositol <=> 2,4,6/3,5-Pentahydroxycyclohexanone. myo-Inositol + NAD+ <=> 2,4,6/3,5-Pentahydroxycyclohexanone + NADH + H+ (R01183, EC 1.1.1.18). Catalysed by myo-inositol 2-dehydrogenase / D-chiro-inositol 1-dehydrogenase: NS506_05509.
Starch <=> D-Glucose 1-phosphate. Starch + Orthophosphate <=> Amylose + D-Glucose 1-phosphate (R02111, EC 2.4.1.1). Catalysed by glycogen phosphorylase: glgP (NS506_07168).
alpha,alpha-Trehalose <=> D-Glucose. alpha,alpha-Trehalose + H2O <=> 2 D-Glucose (R00010, EC 3.2.1.28). Catalysed by alpha,alpha-trehalase: NS506_04343; alpha,alpha-trehalase: NS506_06739.
L-Homoserine <=> O-Succinyl-L-homoserine. Succinyl-CoA + L-Homoserine <=> CoA + O-Succinyl-L-homoserine (R01777, EC 2.3.1.46). Catalysed by homoserine O-acetyltransferase/O-succinyltransferase: metX (NS506_07400).
O-Succinyl-L-homoserine <=> Succinate + L-Cystathionine. O-Succinyl-L-homoserine + L-Cysteine <=> L-Cystathionine + Succinate (R03260, EC 2.5.1.48). Catalysed by cystathionine gamma-synthase: NS506_01771.
Succinate <=> Succinyl-CoA. ATP + Succinate + CoA <=> ADP + Orthophosphate + Succinyl-CoA (R00405, EC 6.2.1.5). Catalysed by succinyl-CoA synthetase alpha subunit: mtkB (NS506_01501); succinyl-CoA synthetase beta subunit: sucC (NS506_01500).
Succinate <=> Fumarate. Quinone + Succinate <=> Hydroquinone + Fumarate (R02164, EC 1.3.5.1). Catalysed by succinate dehydrogenase flavoprotein subunit: sdhA (NS506_00532), NS506_01748, NS506_06825, NS506_07350; succinate dehydrogenase iron-sulfur subunit: sdhB (NS506_00533), NS506_01747, NS506_06824, NS506_07351; succinate dehydrogenase cytochrome b subunit: NS506_06826, NS506_07348; succinate dehydrogenase membrane anchor subunit: NS506_07349.
L-Threonine <=> 2-Oxobutanoate. L-Threonine <=> 2-Oxobutanoate + Ammonia (R00996, EC 4.3.1.19). Catalysed by threonine dehydratase: ilvA, NS506_05731, NS506_05838, NS506_06956.
beta-Citronellol <=> (R)-(+)-Citronellal. beta-Citronellol + NAD+ <=> (R)-(+)-Citronellal + NADH + H+ (R10125, EC 1.1.1.-). Catalysed by citronellol/citronellal dehydrogenase: NS506_00829.
Penicillin <=> Penicilloic acid. Penicillin + H2O <=> Penicilloic acid (R06363, EC 3.5.2.6). Catalysed by beta-lactamase class A: NS506_07064, NS506_07067.
Fe-coproporphyrin III <=> Coproporphyrin III. Fe-coproporphyrin III + 2 H+ <=> Coproporphyrin III + Fe2+ (R11329, EC 4.99.1.9). Catalysed by protoporphyrin/coproporphyrin ferrochelatase: hemH.
Aminofructose 6-phosphate <=> Iminoerythrose 4-phosphate. Aminofructose 6-phosphate + D-Ribose 5-phosphate <=> Iminoerythrose 4-phosphate + Sedoheptulose 7-phosphate (R06590, EC 2.2.1.1). Catalysed by transketolase: tktA.
AMP <=> ADP. ATP + AMP <=> 2 ADP (R00127, EC 2.7.4.3). Catalysed by adenylate kinase: NS506_07558.
IMP <=> 1-(5'-Phosphoribosyl)-5-formamido-4-imidazolecarboxamide. IMP + H2O <=> 1-(5'-Phosphoribosyl)-5-formamido-4-imidazolecarboxamide (R01127, EC 3.5.4.10). Catalysed by phosphoribosylaminoimidazolecarboxamide formyltransferase / IMP cyclohydrolase: purH (NS506_01505).
IMP <=> Xanthosine 5'-phosphate. IMP + NAD+ + H2O <=> Xanthosine 5'-phosphate + NADH + H+ (R01130, EC 1.1.1.205). Catalysed by IMP dehydrogenase: NS506_07434, NS506_07435.
Xanthosine 5'-phosphate <=> Xanthine. Xanthosine 5'-phosphate + Diphosphate <=> Xanthine + 5-Phospho-alpha-D-ribose 1-diphosphate (R02142, EC 2.4.2.8). Catalysed by hypoxanthine phosphoribosyltransferase: hprT (NS506_00345).
Xanthosine 5'-phosphate <=> Xanthosine. Xanthosine 5'-phosphate + H2O <=> Xanthosine + Orthophosphate (R02719, EC 3.1.3.5). Catalysed by 5'-nucleotidase: NS506_06978; 5'-nucleotidase: NS506_01162.
Xanthosine <=> Xanthine. Xanthosine + H2O <=> Xanthine + D-Ribose (R02143, EC 3.2.2.1). Catalysed by purine nucleosidase: iunH (NS506_04843).
Xanthosine <=> Xanthine. Xanthosine + Orthophosphate <=> Xanthine + alpha-D-Ribose 1-phosphate (R02297, EC 2.4.2.1). Catalysed by purine-nucleoside phosphorylase: punA (NS506_07336); purine/pyrimidine-nucleoside phosphorylase: NS506_05585.
L-Asparagine <=> L-Aspartate. L-Asparagine + H2O <=> L-Aspartate + Ammonia (R00485, EC 3.5.1.1). Catalysed by L-asparaginase: NS506_06131, NS506_06426.
Sulfate <=> Adenylyl sulfate. ATP + Sulfate <=> Diphosphate + Adenylyl sulfate (R00529, EC 2.7.7.4). Catalysed by bifunctional enzyme CysN/CysC: NS506_03277; sulfate adenylyltransferase subunit 1: NS506_02863; sulfate adenylyltransferase subunit 2: cysD (NS506_02865), NS506_03276.
L-Asparagine <=> L-Aspartate. ATP + L-Aspartate + L-Glutamine + H2O <=> AMP + Diphosphate + L-Asparagine + L-Glutamate (R00578, EC 6.3.5.4). Catalysed by asparagine synthase (glutamine-hydrolysing): asnB (NS506_03263).
N-Acetylornithine <=> L-Ornithine. N-Acetylornithine + H2O <=> Acetate + L-Ornithine (R00669, EC 3.5.1.16). Catalysed by acetylornithine deacetylase: argE (NS506_00189).
Ethanol <=> Acetaldehyde. Ethanol + NADP+ <=> Acetaldehyde + NADPH + H+ (R00746, EC 1.1.1.2). Catalysed by alcohol dehydrogenase (NADP+): yahK (NS506_00203).
Ethanol <=> Acetaldehyde. Ethanol + NAD+ <=> Acetaldehyde + NADH + H+ (R00754, EC 1.1.1.1). Catalysed by alcohol dehydrogenase, propanol-preferring: NS506_01729, NS506_05404.
5-Phosphoribosylamine <=> 5-Phospho-alpha-D-ribose 1-diphosphate. 5-Phosphoribosylamine + Diphosphate + L-Glutamate <=> L-Glutamine + 5-Phospho-alpha-D-ribose 1-diphosphate + H2O (R01072, EC 2.4.2.14). Catalysed by amidophosphoribosyltransferase: purF (NS506_01374).
L-Leucine <=> 4-Methyl-2-oxopentanoate. L-Leucine + 2-Oxoglutarate <=> 4-Methyl-2-oxopentanoate + L-Glutamate (R01090, EC 2.6.1.42). Catalysed by branched-chain amino acid aminotransferase: NS506_03246.
Butanoyl-CoA <=> Crotonoyl-CoA. Butanoyl-CoA + FAD <=> FADH2 + Crotonoyl-CoA (R01175, EC 1.3.3.6, 1.3.8.7). Catalysed by acyl-CoA oxidase: NS506_05360; acyl-CoA dehydrogenase: NS506_01180, NS506_01199, NS506_01209, NS506_02531, NS506_03846, NS506_04634, NS506_04828, NS506_05264, NS506_05310.
beta-D-Glucose <=> beta-D-Glucose 6-phosphate. ATP + beta-D-Glucose <=> ADP + beta-D-Glucose 6-phosphate (R01600, EC 2.7.1.2). Catalysed by glucokinase: NS506_00162, NS506_02334, NS506_03327.
beta-D-Glucose <=> beta-D-Glucose 6-phosphate. Polyphosphate + beta-D-Glucose <=> Polyphosphate + beta-D-Glucose 6-phosphate (R02187, EC 2.7.1.63). Catalysed by polyphosphate glucokinase: ppgK (NS506_05876).
Apo-[acyl-carrier protein] <=> Acyl-carrier protein. CoA + Apo-[acyl-carrier protein] <=> Adenosine 3',5'-bisphosphate + Acyl-carrier protein (R01625, EC 2.7.8.7). Catalysed by holo-[acyl-carrier protein] synthase: acpS (NS506_02388); enterobactin synthetase component D / holo-[acyl-carrier protein] synthase: entD.
alpha-D-Glucose <=> alpha-D-Glucose 6-phosphate. ATP + alpha-D-Glucose <=> ADP + alpha-D-Glucose 6-phosphate (R01786, EC 2.7.1.2). Catalysed by glucokinase: NS506_00162, NS506_02334, NS506_03327.
(S)-3-Hydroxybutanoyl-CoA <=> Acetoacetyl-CoA. (S)-3-Hydroxybutanoyl-CoA + NAD+ <=> Acetoacetyl-CoA + NADH + H+ (R01975, EC 1.1.1.35). Catalysed by 3-hydroxyacyl-CoA dehydrogenase / enoyl-CoA hydratase / 3-hydroxybutyryl-CoA epimerase: fadJ (NS506_00919).
alpha-D-Glucose <=> alpha-D-Glucose 6-phosphate. Polyphosphate + alpha-D-Glucose <=> Polyphosphate + alpha-D-Glucose 6-phosphate (R02189, EC 2.7.1.63). Catalysed by polyphosphate glucokinase: ppgK.
N-Acetylornithine <=> N-Acetyl-L-glutamate 5-semialdehyde. N-Acetylornithine + 2-Oxoglutarate <=> N-Acetyl-L-glutamate 5-semialdehyde + L-Glutamate (R02283, EC 2.6.1.11). Catalysed by acetylornithine/N-succinyldiaminopimelate aminotransferase: argD (NS506_03653).
Prunasin <=> Mandelonitrile. Prunasin + H2O <=> Mandelonitrile + D-Glucose (R02558, EC 3.2.1.21). Catalysed by beta-glucosidase: bglX; beta-glucosidase: bglB, NS506_03950, NS506_04789, NS506_04790, NS506_05630, NS506_06276.
Long-chain alcohol <=> Wax ester. Long-chain acyl-CoA + Long-chain alcohol <=> CoA + Wax ester (R13459, EC 2.3.1.75). Catalysed by wax synthase / diacylglycerol O-acyltransferase: NS506_01867, NS506_02101, NS506_04333, NS506_04676, NS506_04681, NS506_05400, NS506_07036, NS506_07732.
Prunasin <=> Amygdalin. Prunasin + D-Glucose <=> Amygdalin + H2O (R02985, EC 3.2.1.21). Catalysed by beta-glucosidase: bglX; beta-glucosidase: bglB, NS506_03950, NS506_04789, NS506_04790, NS506_05630, NS506_06276.
(S)-3-Hydroxybutanoyl-CoA <=> Crotonoyl-CoA. (S)-3-Hydroxybutanoyl-CoA <=> Crotonoyl-CoA + H2O (R03026, EC 4.2.1.17). Catalysed by enoyl-CoA hydratase: NS506_01422, NS506_05844, NS506_06680, NS506_07230; 3-hydroxyacyl-CoA dehydrogenase / enoyl-CoA hydratase / 3-hydroxybutyryl-CoA epimerase: fadJ.
(S)-2-Methylbutanoyl-CoA <=> 2-Methylbut-2-enoyl-CoA. (S)-2-Methylbutanoyl-CoA + Acceptor <=> 2-Methylbut-2-enoyl-CoA + Reduced acceptor (R03172, EC 1.3.8.5, 1.3.8.7). Catalysed by acyl-CoA dehydrogenase: NS506_01180, NS506_01199, NS506_01209, NS506_02531, NS506_03846, NS506_04634, NS506_04828, NS506_05264, NS506_05310; short-chain 2-methylacyl-CoA dehydrogenase: NS506_01427.
Links (S)-2-Methylbutanoyl-CoA and CoA. (S)-2-Methylbutanoyl-CoA + Enzyme N6-(dihydrolipoyl)lysine <=> CoA + [Dihydrolipoyllysine-residue (2-methylpropanoyl)transferase] S-(2-methylbutanoyl)dihydrolipoyllysine (R03174, EC 2.3.1.168). Catalysed by 2-oxoisovalerate dehydrogenase E2 component (dihydrolipoyl transacylase): NS506_07260.
5-Phosphoribosylamine <=> 5'-Phosphoribosylglycinamide. ATP + 5-Phosphoribosylamine + Glycine <=> ADP + Orthophosphate + 5'-Phosphoribosylglycinamide (R04144, EC 6.3.4.13). Catalysed by phosphoribosylamine---glycine ligase: purD (NS506_01339).
5'-Phosphoribosylglycinamide <=> 5'-Phosphoribosyl-N-formylglycinamide. 10-Formyltetrahydrofolate + 5'-Phosphoribosylglycinamide <=> Tetrahydrofolate + 5'-Phosphoribosyl-N-formylglycinamide (R04325, EC 2.1.2.2). Catalysed by phosphoribosylglycinamide formyltransferase 1: purN (NS506_01504).
5'-Phosphoribosyl-N-formylglycinamide <=> 2-(Formamido)-N1-(5'-phosphoribosyl)acetamidine. ATP + 5'-Phosphoribosyl-N-formylglycinamide + L-Glutamine + H2O <=> ADP + Orthophosphate + 2-(Formamido)-N1-(5'-phosphoribosyl)acetamidine + L-Glutamate (R04463, EC 6.3.5.3). Catalysed by phosphoribosylformylglycinamidine synthase subunit PurS: purL (NS506_01361); phosphoribosylformylglycinamidine synthase subunit PurQ / glutaminase: NS506_01362; phosphoribosylformylglycinamidine synthase subunit PurL: NS506_01367.
2-(Formamido)-N1-(5'-phosphoribosyl)acetamidine <=> Aminoimidazole ribotide. ATP + 2-(Formamido)-N1-(5'-phosphoribosyl)acetamidine <=> ADP + Orthophosphate + Aminoimidazole ribotide (R04208, EC 6.3.3.1). Catalysed by phosphoribosylformylglycinamidine cyclo-ligase: purM (NS506_01380).
Aminoimidazole ribotide <=> 5-Carboxyamino-1-(5-phospho-D-ribosyl)imidazole. ATP + Aminoimidazole ribotide + HCO3- <=> ADP + Orthophosphate + 5-Carboxyamino-1-(5-phospho-D-ribosyl)imidazole (R07404, EC 6.3.4.18). Catalysed by 5-(carboxyamino)imidazole ribonucleotide synthase: purK (NS506_07284).
5-Carboxyamino-1-(5-phospho-D-ribosyl)imidazole <=> 1-(5-Phospho-D-ribosyl)-5-amino-4-imidazolecarboxylate (R07405, EC 5.4.99.18). Catalysed by 5-(carboxyamino)imidazole ribonucleotide mutase: purE (NS506_07283).
1-(5-Phospho-D-ribosyl)-5-amino-4-imidazolecarboxylate <=> 1-(5'-Phosphoribosyl)-5-amino-4-(N-succinocarboxamide)-imidazole. ATP + 1-(5-Phospho-D-ribosyl)-5-amino-4-imidazolecarboxylate + L-Aspartate <=> ADP + Orthophosphate + 1-(5'-Phosphoribosyl)-5-amino-4-(N-succinocarboxamide)-imidazole (R04591, EC 6.3.2.6). Catalysed by phosphoribosylaminoimidazole-succinocarboxamide synthase: purC (NS506_06935).
1-(5'-Phosphoribosyl)-5-amino-4-(N-succinocarboxamide)-imidazole <=> 1-(5'-Phosphoribosyl)-5-amino-4-imidazolecarboxamide. 1-(5'-Phosphoribosyl)-5-amino-4-(N-succinocarboxamide)-imidazole <=> Fumarate + 1-(5'-Phosphoribosyl)-5-amino-4-imidazolecarboxamide (R04559, EC 4.3.2.2). Catalysed by adenylosuccinate lyase: purB (NS506_01344).
1-(5'-Phosphoribosyl)-5-amino-4-imidazolecarboxamide <=> 1-(5'-Phosphoribosyl)-5-formamido-4-imidazolecarboxamide. 10-Formyltetrahydrofolate + 1-(5'-Phosphoribosyl)-5-amino-4-imidazolecarboxamide <=> Tetrahydrofolate + 1-(5'-Phosphoribosyl)-5-formamido-4-imidazolecarboxamide (R04560, EC 2.1.2.3). Catalysed by phosphoribosylaminoimidazolecarboxamide formyltransferase / IMP cyclohydrolase: purH.
(2S,3S)-3-Hydroxy-2-methylbutanoyl-CoA <=> 2-Methylacetoacetyl-CoA. (2S,3S)-3-Hydroxy-2-methylbutanoyl-CoA + NAD+ <=> 2-Methylacetoacetyl-CoA + NADH + H+ (R04203, EC 1.1.1.35). Catalysed by 3-hydroxyacyl-CoA dehydrogenase / enoyl-CoA hydratase / 3-hydroxybutyryl-CoA epimerase: fadJ.
(2S,3S)-3-Hydroxy-2-methylbutanoyl-CoA <=> 2-Methylbut-2-enoyl-CoA. (2S,3S)-3-Hydroxy-2-methylbutanoyl-CoA <=> 2-Methylbut-2-enoyl-CoA + H2O (R04204, EC 4.2.1.17). Catalysed by enoyl-CoA hydratase: NS506_01422, NS506_05844, NS506_06680, NS506_07230; 3-hydroxyacyl-CoA dehydrogenase / enoyl-CoA hydratase / 3-hydroxybutyryl-CoA epimerase: fadJ.
2-Octaprenyl-6-methoxy-1,4-benzoquinone <=> 2-Octaprenyl-3-methyl-6-methoxy-1,4-benzoquinone. 2-Octaprenyl-6-methoxy-1,4-benzoquinone + S-Adenosyl-L-methionine <=> 2-Octaprenyl-3-methyl-6-methoxy-1,4-benzoquinone + S-Adenosyl-L-homocysteine (R04990). Catalysed by demethylmenaquinone methyltransferase / 2-methoxy-6-polyprenyl-1,4-benzoquinol methylase: ubiE.
2-Octaprenyl-3-methyl-5-hydroxy-6-methoxy-1,4-benzoquinone <=> Ubiquinone-8. 2-Octaprenyl-3-methyl-5-hydroxy-6-methoxy-1,4-benzoquinone + S-Adenosyl-L-methionine <=> Ubiquinone-8 + S-Adenosyl-L-homocysteine (R05614, EC 2.1.1.64). Catalysed by 2-polyprenyl-6-hydroxyphenyl methylase / 3-demethylubiquinone-9 3-methyltransferase: NS506_03665.
dTDP-6-deoxy-beta-L-talose <=> dTDP-L-rhamnose (R10279, EC 5.1.3.25). Catalysed by dTDP-L-rhamnose 4-epimerase: NS506_05701, NS506_07487.
Very-long-chain acyl-CoA <=> Very-long-chain alpha-carboxyacyl-CoA. ATP + Very-long-chain acyl-CoA + HCO3- <=> ADP + Orthophosphate + Very-long-chain alpha-carboxyacyl-CoA (R13256, EC 6.4.1.-). Catalysed by acetyl-CoA/propionyl-CoA/long-chain acyl-CoA carboxylase, biotin carboxylase, biotin carboxyl carrier protein: NS506_07298; long-chain acyl-CoA carboxylase carboxyl transferase subunit: pccB (NS506_00795); propionyl-CoA/long-chain acyl-CoA carboxylase carboxyl transferase subunit: NS506_07303; acyl-CoA carboxylase epsilon subunit: NS506_07302.
Bilirubin <=> Biliverdin. Bilirubin + Oxidised coenzyme F420-(gamma-Glu)n <=> Biliverdin + Reduced coenzyme F420-(gamma-Glu)n (R12481, EC 1.3.98.-). Catalysed by F420H(2)-dependent biliverdin reductase: NS506_05070.
Links Long-chain (3R)-3-hydroxyacyl-[acyl-carrier protein] and Long-chain trans-2-enoyl-[acyl-carrier protein]. Long-chain (3R)-3-hydroxyacyl-[acyl-carrier protein] <=> Long-chain trans-2-enoyl-[acyl-carrier protein] + H2O (R13260, EC 4.2.1.-). Catalysed by meromycolic acid (3R)-3-hydroxyacyl-[acyl-carrier protein] dehydratase HadAB: phaJ.
Links Very-long-chain (3R)-3-hydroxyacyl-[acyl-carrier protein] and Very-long-chain 3-oxoacyl-[acyl-carrier protein]. Very-long-chain (3R)-3-hydroxyacyl-[acyl-carrier protein] + NADP+ <=> Very-long-chain 3-oxoacyl-[acyl-carrier protein] + NADPH + H+ (R13263, EC 1.1.1.-). Catalysed by meromycolic acid 3-oxoacyl-[acyl-carrier protein] reductase: mabA.
Links Very-long-chain (3R)-3-hydroxyacyl-[acyl-carrier protein] and Very-long-chain trans-2-enoyl-[acyl-carrier protein]. Very-long-chain (3R)-3-hydroxyacyl-[acyl-carrier protein] <=> Very-long-chain trans-2-enoyl-[acyl-carrier protein] + H2O (R13264, EC 4.2.1.-). Catalysed by meromycolic acid (3R)-3-hydroxyacyl-[acyl-carrier protein] dehydratase HadAB: phaJ.
Links Very-long-chain acyl-[acyl-carrier protein] and Very-long-chain trans-2-enoyl-[acyl-carrier protein]. Very-long-chain acyl-[acyl-carrier protein] + NAD+ <=> Very-long-chain trans-2-enoyl-[acyl-carrier protein] + NADH + H+ (R13265, EC 1.3.1.118). Catalysed by meromycolic acid enoyl-[acyl-carrier protein] reductase: NS506_04890.
Meromycolic acid <=> Meromycoloyl-[acp Pks13]. ATP + Meromycolic acid + Acyl-carrier protein <=> AMP + Diphosphate + Meromycoloyl-[acp Pks13] (R13274, EC 6.2.1.-). Catalysed by fatty acyl-AMP ligase FadD32: NS506_00793, NS506_02924.
Trehalose monomycolate <=> Trehalose dimycolate + alpha,alpha-Trehalose. 2 Trehalose monomycolate <=> alpha,alpha-Trehalose + Trehalose dimycolate (R13277, EC 2.3.1.122). Catalysed by diacylglycerol O-acyltransferase / trehalose O-mycolyltransferase / mycolyltransferase Ag85: NS506_00076, NS506_00503, NS506_00677, NS506_00783, NS506_00784, NS506_00785, NS506_00786, NS506_00787, NS506_00789, NS506_00844, NS506_02766, NS506_02778, NS506_03373, NS506_03807, NS506_04855, NS506_04938, NS506_05152, NS506_05206, NS506_05636, frmB, NS506_07650.
UDP-glucose <=> D-Glucose 1-phosphate. UTP + D-Glucose 1-phosphate <=> Diphosphate + UDP-glucose (R00289, EC 2.7.7.9). Catalysed by UTP--glucose-1-phosphate uridylyltransferase: ugp2 (NS506_01538), NS506_03374.
UDP-glucose <=> Amylose. UDP-glucose + Amylose <=> UDP + Amylose (R00292, EC 2.4.1.11). Catalysed by glycogen synthase: NS506_06669.
Sucrose <=> D-Fructose. Sucrose + H2O <=> D-Fructose + D-Glucose (R00801, EC 3.2.1.20). Catalysed by alpha-glucosidase: malZ (NS506_06944).
UDP-glucose <=> alpha,alpha'-Trehalose 6-phosphate. UDP-glucose + alpha-D-Glucose 6-phosphate <=> UDP + alpha,alpha'-Trehalose 6-phosphate (R02737, EC 2.4.1.15). Catalysed by trehalose 6-phosphate synthase: otsA (NS506_01331).
(S)-3-Methyl-2-oxopentanoic acid + Enzyme N6-(lipoyl)lysine <=> [Dihydrolipoyllysine-residue (2-methylpropanoyl)transferase] S-(2-methylbutanoyl)dihydrolipoyllysine + CO2 (R04225, EC 1.2.4.4). Catalysed by 2-oxoisovalerate dehydrogenase E1 component subunit alpha: NS506_07258; 2-oxoisovalerate dehydrogenase E1 component subunit beta: NS506_07259; 2-oxoisovalerate dehydrogenase E1 component: bkdA (NS506_04175).
Prephytoene diphosphate <=> all-trans-Phytoene + Diphosphate (R07270, EC 2.5.1.32). Catalysed by 15-cis-phytoene synthase: crtB.
Enzyme N6-(dihydrolipoyl)lysine + NAD+ <=> Enzyme N6-(lipoyl)lysine + NADH + H+ (R07618, EC 1.8.1.4). Catalysed by dihydrolipoyl dehydrogenase: pdhD, NS506_03143.
Long-chain acyl-[acyl-carrier protein] + NAD+ <=> Long-chain trans-2-enoyl-[acyl-carrier protein] + NADH + H+ (R13261, EC 1.3.1.118). Catalysed by meromycolic acid enoyl-[acyl-carrier protein] reductase: NS506_04890.

Other genes on the map
ppdK (NS506_06829): Pyruvate, phosphate dikinase [K01006; EC 2.7.9.1]
NS506_00291: 3-oxoacyl-(acyl-carrier-protein) synthase [K11608; EC 2.3.1.301]
NS506_01121: 3-oxoacyl-(acyl-carrier-protein) synthase 3 protein [K11608; EC 2.3.1.301]
NS506_05990: 3-oxoacyl-(acyl-carrier-protein) synthase [K11608; EC 2.3.1.301]
aguB (NS506_02340): N-carbamoylputrescine amidase [K12251; EC 3.5.1.53]
NS506_00794: Phthiocerol/phenolphthiocerol synthesis polyketide synthase type I PpsA [K12437]
NS506_02368: Flavin reductase (NADPH) [K21297; EC 1.5.1.36]

Modules complete in this genome
Valine/isoleucine biosynthesis, pyruvate => valine / 2-oxobutanoate => isoleucine (M00019)
Cysteine biosynthesis, serine => cysteine (M00021)
C10-C20 isoprenoid biosynthesis, bacteria (M00364)
C10-C20 isoprenoid biosynthesis, archaea (M00365)
Histidine biosynthesis, PRPP => histidine (M00026)
Glyoxylate cycle (M00012)
Pantothenate biosynthesis, valine/L-aspartate => pantothenate (M00119)
Threonine biosynthesis, aspartate => homoserine => threonine (M00018)
C5 isoprenoid biosynthesis, mevalonate pathway (M00095)
C5 isoprenoid biosynthesis, non-mevalonate pathway (M00096)
Lycopene biosynthesis, geranylgeranyl-PP => lycopene (M00097)
Leucine biosynthesis, 2-oxoisovalerate => 2-oxoisocaproate (M00432)
Siroheme biosynthesis, glutamyl-tRNA => siroheme (M00846)
dTDP-L-Rha biosynthesis, Glc-1P => dTDP-L-Rha (M00793)
Ornithine-ammonia cycle (M00978)
